Pathway: Metabolic pathways - Loigolactobacillus coryniformis subsp. torquens (part 1 of 5)
KEGG pathway lcy01100
Organism: Loigolactobacillus coryniformis subsp. torquens (Prokaryotes > Bacteria > Bacilli > Loigolactobacillus)
Derived from the reference map by orthology, which does not show that the pathway is active here.
Class: Pathway map

Fatty acid biosynthesis, elongation (module M00083, complete in this genome):
Step 1: Acetyl-[acyl-carrier protein] + Malonyl-[acyl-carrier protein] <=> Acetoacetyl-[acp]. Acetyl-[acyl-carrier protein] + Malonyl-[acyl-carrier protein] <=> Acetoacetyl-[acp] + CO2 + Acyl-carrier protein (R04355, EC 2.3.1.179). Catalysed by 3-oxoacyl-[acyl-carrier-protein] synthase II: LC20004_01600.
Step 2: Acetoacetyl-[acp] <=> (3R)-3-Hydroxybutanoyl-[acyl-carrier protein]. (3R)-3-Hydroxybutanoyl-[acyl-carrier protein] + NADP+ <=> Acetoacetyl-[acp] + NADPH + H+ (R04533, EC 1.1.1.100). Catalysed by 3-oxoacyl-[acyl-carrier protein] reductase: LC20004_01595, LC20004_06775, LC20004_11075.
Step 3: (3R)-3-Hydroxybutanoyl-[acyl-carrier protein] <=> But-2-enoyl-[acyl-carrier protein]. (3R)-3-Hydroxybutanoyl-[acyl-carrier protein] <=> But-2-enoyl-[acyl-carrier protein] + H2O (R04428, EC 4.2.1.59). Catalysed by 3-hydroxyacyl-[acyl-carrier-protein] dehydratase: LC20004_01565, LC20004_01610.
Step 4: But-2-enoyl-[acyl-carrier protein] <=> Butyryl-[acp]. Butyryl-[acp] + NAD+ <=> But-2-enoyl-[acyl-carrier protein] + NADH + H+ (R04429, EC 1.3.1.9). Catalysed by enoyl-[acyl-carrier protein] reductase II: LC20004_01585.
Step 5: Butyryl-[acp] + Malonyl-[acyl-carrier protein] <=> 3-Oxohexanoyl-[acp]. Butyryl-[acp] + Malonyl-[acyl-carrier protein] <=> 3-Oxohexanoyl-[acp] + CO2 + Acyl-carrier protein (R04952, EC 2.3.1.179). Catalysed by 3-oxoacyl-[acyl-carrier-protein] synthase II: LC20004_01600.
Step 6: 3-Oxohexanoyl-[acp] <=> (3R)-3-Hydroxyhexanoyl-[acyl-carrier protein]. (3R)-3-Hydroxyhexanoyl-[acyl-carrier protein] + NADP+ <=> 3-Oxohexanoyl-[acp] + NADPH + H+ (R04953, EC 1.1.1.100). Catalysed by 3-oxoacyl-[acyl-carrier protein] reductase: LC20004_01595, LC20004_06775, LC20004_11075.
Step 7: (3R)-3-Hydroxyhexanoyl-[acyl-carrier protein] <=> trans-Hex-2-enoyl-[acp]. (3R)-3-Hydroxyhexanoyl-[acyl-carrier protein] <=> trans-Hex-2-enoyl-[acp] + H2O (R04954, EC 4.2.1.59). Catalysed by 3-hydroxyacyl-[acyl-carrier-protein] dehydratase: LC20004_01565, LC20004_01610.
Step 8: trans-Hex-2-enoyl-[acp] <=> Hexanoyl-[acp]. Hexanoyl-[acp] + NAD+ <=> trans-Hex-2-enoyl-[acp] + NADH + H+ (R04955, EC 1.3.1.9). Catalysed by enoyl-[acyl-carrier protein] reductase II: LC20004_01585.
Step 9: Hexanoyl-[acp] + Malonyl-[acyl-carrier protein] <=> 3-Oxooctanoyl-[acp]. Hexanoyl-[acp] + Malonyl-[acyl-carrier protein] <=> 3-Oxooctanoyl-[acp] + CO2 + Acyl-carrier protein (R04957, EC 2.3.1.179). Catalysed by 3-oxoacyl-[acyl-carrier-protein] synthase II: LC20004_01600.
Step 10: 3-Oxooctanoyl-[acp] <=> (3R)-3-Hydroxyoctanoyl-[acyl-carrier protein]. (3R)-3-Hydroxyoctanoyl-[acyl-carrier protein] + NADP+ <=> 3-Oxooctanoyl-[acp] + NADPH + H+ (R04536, EC 1.1.1.100). Catalysed by 3-oxoacyl-[acyl-carrier protein] reductase: LC20004_01595, LC20004_06775, LC20004_11075.
Step 11: (3R)-3-Hydroxyoctanoyl-[acyl-carrier protein] <=> trans-Oct-2-enoyl-[acp]. (3R)-3-Hydroxyoctanoyl-[acyl-carrier protein] <=> trans-Oct-2-enoyl-[acp] + H2O (R04537, EC 4.2.1.59). Catalysed by 3-hydroxyacyl-[acyl-carrier-protein] dehydratase: LC20004_01565, LC20004_01610.
Step 12: trans-Oct-2-enoyl-[acp] <=> Octanoyl-[acp]. Octanoyl-[acp] + NAD+ <=> trans-Oct-2-enoyl-[acp] + NADH + H+ (R04958, EC 1.3.1.9). Catalysed by enoyl-[acyl-carrier protein] reductase II: LC20004_01585.
Step 13: Octanoyl-[acp] + Malonyl-[acyl-carrier protein] <=> 3-Oxodecanoyl-[acp]. Octanoyl-[acp] + Malonyl-[acyl-carrier protein] <=> 3-Oxodecanoyl-[acp] + CO2 + Acyl-carrier protein (R04960, EC 2.3.1.179). Catalysed by 3-oxoacyl-[acyl-carrier-protein] synthase II: LC20004_01600.
Step 14: 3-Oxodecanoyl-[acp] <=> (3R)-3-Hydroxydecanoyl-[acyl-carrier protein]. (3R)-3-Hydroxydecanoyl-[acyl-carrier protein] + NADP+ <=> 3-Oxodecanoyl-[acp] + NADPH (R04534, EC 1.1.1.100). Catalysed by 3-oxoacyl-[acyl-carrier protein] reductase: LC20004_01595, LC20004_06775, LC20004_11075.
Step 15: (3R)-3-Hydroxydecanoyl-[acyl-carrier protein] <=> trans-Dec-2-enoyl-[acp]. (3R)-3-Hydroxydecanoyl-[acyl-carrier protein] <=> trans-Dec-2-enoyl-[acp] + H2O (R04535, EC 4.2.1.59). Catalysed by 3-hydroxyacyl-[acyl-carrier-protein] dehydratase: LC20004_01565, LC20004_01610.
Step 16: trans-Dec-2-enoyl-[acp] <=> Decanoyl-[acp]. Decanoyl-[acp] + NAD+ <=> trans-Dec-2-enoyl-[acp] + NADH + H+ (R04961, EC 1.3.1.9). Catalysed by enoyl-[acyl-carrier protein] reductase II: LC20004_01585.
Step 17: Decanoyl-[acp] + Malonyl-[acyl-carrier protein] <=> 3-Oxododecanoyl-[acp]. Decanoyl-[acp] + Malonyl-[acyl-carrier protein] <=> 3-Oxododecanoyl-[acp] + CO2 + Acyl-carrier protein (R04963, EC 2.3.1.179). Catalysed by 3-oxoacyl-[acyl-carrier-protein] synthase II: LC20004_01600.
Step 18: 3-Oxododecanoyl-[acp] <=> (3R)-3-Hydroxydodecanoyl-[acyl-carrier protein]. (3R)-3-Hydroxydodecanoyl-[acyl-carrier protein] + NADP+ <=> 3-Oxododecanoyl-[acp] + NADPH + H+ (R04964, EC 1.1.1.100). Catalysed by 3-oxoacyl-[acyl-carrier protein] reductase: LC20004_01595, LC20004_06775, LC20004_11075.
Step 19: (3R)-3-Hydroxydodecanoyl-[acyl-carrier protein] <=> trans-Dodec-2-enoyl-[acp]. (3R)-3-Hydroxydodecanoyl-[acyl-carrier protein] <=> trans-Dodec-2-enoyl-[acp] + H2O (R04965, EC 4.2.1.59). Catalysed by 3-hydroxyacyl-[acyl-carrier-protein] dehydratase: LC20004_01565, LC20004_01610.
Step 20: trans-Dodec-2-enoyl-[acp] <=> Dodecanoyl-[acyl-carrier protein]. Dodecanoyl-[acyl-carrier protein] + NAD+ <=> trans-Dodec-2-enoyl-[acp] + NADH + H+ (R04724, EC 1.3.1.9). Catalysed by enoyl-[acyl-carrier protein] reductase II: LC20004_01585.
Step 21: Dodecanoyl-[acyl-carrier protein] + Malonyl-[acyl-carrier protein] <=> 3-Oxotetradecanoyl-[acp]. Dodecanoyl-[acyl-carrier protein] + Malonyl-[acyl-carrier protein] <=> 3-Oxotetradecanoyl-[acp] + CO2 + Acyl-carrier protein (R04726, EC 2.3.1.179). Catalysed by 3-oxoacyl-[acyl-carrier-protein] synthase II: LC20004_01600.
Step 22: 3-Oxotetradecanoyl-[acp] <=> (3R)-3-Hydroxytetradecanoyl-[acyl-carrier protein]. (3R)-3-Hydroxytetradecanoyl-[acyl-carrier protein] + NADP+ <=> 3-Oxotetradecanoyl-[acp] + NADPH + H+ (R04566, EC 1.1.1.100). Catalysed by 3-oxoacyl-[acyl-carrier protein] reductase: LC20004_01595, LC20004_06775, LC20004_11075.
Step 23: (3R)-3-Hydroxytetradecanoyl-[acyl-carrier protein] <=> trans-Tetradec-2-enoyl-[acp]. (3R)-3-Hydroxytetradecanoyl-[acyl-carrier protein] <=> trans-Tetradec-2-enoyl-[acp] + H2O (R04568, EC 4.2.1.59). Catalysed by 3-hydroxyacyl-[acyl-carrier-protein] dehydratase: LC20004_01565, LC20004_01610.
Step 24: trans-Tetradec-2-enoyl-[acp] <=> Tetradecanoyl-[acp]. Tetradecanoyl-[acp] + NAD+ <=> trans-Tetradec-2-enoyl-[acp] + NADH + H+ (R04966, EC 1.3.1.9). Catalysed by enoyl-[acyl-carrier protein] reductase II: LC20004_01585.
Step 25: Tetradecanoyl-[acp] + Malonyl-[acyl-carrier protein] <=> 3-Oxohexadecanoyl-[acp]. Tetradecanoyl-[acp] + Malonyl-[acyl-carrier protein] <=> 3-Oxohexadecanoyl-[acp] + CO2 + Acyl-carrier protein (R04968, EC 2.3.1.179). Catalysed by 3-oxoacyl-[acyl-carrier-protein] synthase II: LC20004_01600.
Step 26: 3-Oxohexadecanoyl-[acp] <=> (3R)-3-Hydroxypalmitoyl-[acyl-carrier protein]. (3R)-3-Hydroxypalmitoyl-[acyl-carrier protein] + NADP+ <=> 3-Oxohexadecanoyl-[acp] + NADPH + H+ (R04543, EC 1.1.1.100). Catalysed by 3-oxoacyl-[acyl-carrier protein] reductase: LC20004_01595, LC20004_06775, LC20004_11075.
Step 27: (3R)-3-Hydroxypalmitoyl-[acyl-carrier protein] <=> trans-Hexadec-2-enoyl-[acp]. (3R)-3-Hydroxypalmitoyl-[acyl-carrier protein] <=> trans-Hexadec-2-enoyl-[acp] + H2O (R04544, EC 4.2.1.59). Catalysed by 3-hydroxyacyl-[acyl-carrier-protein] dehydratase: LC20004_01565, LC20004_01610.
Step 28: trans-Hexadec-2-enoyl-[acp] <=> Hexadecanoyl-[acp]. Hexadecanoyl-[acp] + NAD+ <=> trans-Hexadec-2-enoyl-[acp] + NADH + H+ (R04969, EC 1.3.1.9). Catalysed by enoyl-[acyl-carrier protein] reductase II: LC20004_01585.

Cobalamin biosynthesis, anaerobic, uroporphyrinogen III => sirohydrochlorin => cobyrinate a,c-diamide (module M00924, complete in this genome):
Step 1: Uroporphyrinogen III <=> Precorrin 2. 2 S-Adenosyl-L-methionine + Uroporphyrinogen III <=> 2 S-Adenosyl-L-homocysteine + Precorrin 2 (R03194, EC 2.1.1.107). Catalysed by uroporphyrinogen III methyltransferase / synthase: LC20004_04165.
Step 2: Precorrin 2 <=> Sirohydrochlorin. Precorrin 2 + NAD+ <=> Sirohydrochlorin + NADH + H+ (R03947, EC 1.3.1.76). Catalysed by precorrin-2 dehydrogenase: LC20004_04205.
Step 3: Sirohydrochlorin <=> Cobalt-sirohydrochlorin. Sirohydrochlorin + Cobalt ion <=> Cobalt-sirohydrochlorin + 2 H+ (R05807, EC 4.99.1.3). Catalysed by sirohydrochlorin cobaltochelatase: LC20004_04170.
Step 4: Cobalt-sirohydrochlorin <=> Cobalt-factor III. Cobalt-sirohydrochlorin + S-Adenosyl-L-methionine <=> Cobalt-factor III + S-Adenosyl-L-homocysteine (R05808, EC 2.1.1.151). Catalysed by precorrin-2/cobalt-factor-2 C20-methyltransferase: LC20004_04175.
Step 5: Cobalt-factor III <=> Cobalt-precorrin 4. S-Adenosyl-L-methionine + Cobalt-factor III + Reduced acceptor <=> S-Adenosyl-L-homocysteine + Cobalt-precorrin 4 + Acceptor (R11580, EC 2.1.1.272). Catalysed by precorrin-3B C17-methyltransferase / cobalt-factor III methyltransferase: LC20004_04155.
Step 6: Cobalt-precorrin 4 <=> Cobalt-precorrin 5A. Cobalt-precorrin 4 + S-Adenosyl-L-methionine <=> Cobalt-precorrin 5A + S-Adenosyl-L-homocysteine (R05810, EC 2.1.1.271). Catalysed by precorrin-4/cobalt-precorrin-4 C11-methyltransferase: LC20004_04145.
Step 7: Cobalt-precorrin 5A <=> Cobalt-precorrin 5B. Cobalt-precorrin 5A + H2O <=> Cobalt-precorrin 5B + Acetaldehyde (R07772, EC 3.7.1.12). Catalysed by cobalt-precorrin 5A hydrolase: LC20004_04150.
Step 8: Cobalt-precorrin 5B <=> Cobalt-precorrin 6. Cobalt-precorrin 5B + S-Adenosyl-L-methionine <=> Cobalt-precorrin 6 + S-Adenosyl-L-homocysteine (R07773, EC 2.1.1.195). Catalysed by cobalt-precorrin-5B (C1)-methyltransferase: LC20004_04130.
Step 9: Cobalt-precorrin 6 <=> Cobalt-dihydro-precorrin 6. Cobalt-precorrin 6 + NADH + H+ <=> Cobalt-dihydro-precorrin 6 + NAD+ (R05812, EC 1.3.1.106). Catalysed by precorrin-6A/cobalt-precorrin-6A reductase: LC20004_04160.
Step 10: Cobalt-dihydro-precorrin 6 <=> Cobalt-precorrin 7. Cobalt-dihydro-precorrin 6 + S-Adenosyl-L-methionine <=> Cobalt-precorrin 7 + S-Adenosyl-L-homocysteine + CO2 (R07774, EC 2.1.1.196). Catalysed by cobalt-precorrin-6B (C15)-methyltransferase: LC20004_04140.
Step 11: Cobalt-precorrin 7 <=> Cobalt-precorrin 8. Cobalt-precorrin 7 + S-Adenosyl-L-methionine <=> Cobalt-precorrin 8 + S-Adenosyl-L-homocysteine (R07775, EC 2.1.1.289). Catalysed by cobalt-precorrin-7 (C5)-methyltransferase: LC20004_04135.
Step 12: Cobalt-precorrin 8 <=> Cobyrinate (R05814, EC 5.4.99.60). Catalysed by precorrin-8X/cobalt-precorrin-8 methylmutase: cbiC (LC20004_04125).
Step 13: Cobyrinate <=> Cob(II)yrinate a,c diamide. Cobyrinate + 2 L-Glutamine + 2 ATP + 2 H2O <=> Cob(II)yrinate a,c diamide + 2 L-Glutamate + 2 ADP + 2 Orthophosphate (R05815, EC 6.3.5.11). Catalysed by cobyrinic acid a,c-diamide synthase: LC20004_04115.

Valine/isoleucine biosynthesis, pyruvate => valine / 2-oxobutanoate => isoleucine (module M00019, complete in this genome):
Step 1: Pyruvate <=> (S)-2-Acetolactate. (S)-2-Acetolactate + CO2 <=> 2 Pyruvate (R00226, EC 2.2.1.6). Catalysed by acetolactate synthase I/II/III large subunit: LC20004_10475, LC20004_13570; acetolactate synthase I/III small subunit: LC20004_13565.
Step 2: (S)-2-Acetolactate <=> 3-Hydroxy-3-methyl-2-oxobutanoic acid (R05071, EC 1.1.1.86). Catalysed by ketol-acid reductoisomerase: LC20004_13560.
Step 3: 3-Hydroxy-3-methyl-2-oxobutanoic acid => (R)-2,3-Dihydroxy-3-methylbutanoate. (R)-2,3-Dihydroxy-3-methylbutanoate + NADP+ <=> 3-Hydroxy-3-methyl-2-oxobutanoic acid + NADPH + H+ (R04440, EC 1.1.1.86). Catalysed by ketol-acid reductoisomerase: LC20004_13560.
Alternative to steps 2-3: (S)-2-Acetolactate => (R)-2,3-Dihydroxy-3-methylbutanoate. (R)-2,3-Dihydroxy-3-methylbutanoate + NADP+ <=> (S)-2-Acetolactate + NADPH + H+ (R04439, EC 1.1.1.86). Catalysed by ketol-acid reductoisomerase: LC20004_13560.
Step 4: (R)-2,3-Dihydroxy-3-methylbutanoate <=> 3-Methyl-2-oxobutanoic acid. (R)-2,3-Dihydroxy-3-methylbutanoate <=> 3-Methyl-2-oxobutanoic acid + H2O (R04441, EC 4.2.1.9). Catalysed by dihydroxy-acid dehydratase: LC20004_08160, LC20004_13575.
Step 5: 3-Methyl-2-oxobutanoic acid <=> L-Valine. L-Valine + 2-Oxoglutarate <=> 3-Methyl-2-oxobutanoic acid + L-Glutamate (R01214, EC 2.6.1.42). Catalysed by branched-chain amino acid aminotransferase: LC20004_13540.
Step 6: New starting compound: 2-Oxobutanoate <=> (S)-2-Aceto-2-hydroxybutanoate. Pyruvate + 2-Oxobutanoate <=> (S)-2-Aceto-2-hydroxybutanoate + CO2 (R08648, EC 2.2.1.6). Catalysed by acetolactate synthase I/II/III large subunit: LC20004_10475, LC20004_13570; acetolactate synthase I/III small subunit: LC20004_13565.
Step 7: (S)-2-Aceto-2-hydroxybutanoate <=> (R)-3-Hydroxy-3-methyl-2-oxopentanoate (R05069, EC 1.1.1.86). Catalysed by ketol-acid reductoisomerase: LC20004_13560.
Step 8: (R)-3-Hydroxy-3-methyl-2-oxopentanoate => (R)-2,3-Dihydroxy-3-methylpentanoate. (R)-2,3-Dihydroxy-3-methylpentanoate + NADP+ <=> (R)-3-Hydroxy-3-methyl-2-oxopentanoate + NADPH + H+ (R05068, EC 1.1.1.86). Catalysed by ketol-acid reductoisomerase: LC20004_13560.
Step 9: (R)-2,3-Dihydroxy-3-methylpentanoate <=> (S)-3-Methyl-2-oxopentanoic acid. (R)-2,3-Dihydroxy-3-methylpentanoate <=> (S)-3-Methyl-2-oxopentanoic acid + H2O (R05070, EC 4.2.1.9). Catalysed by dihydroxy-acid dehydratase: LC20004_08160, LC20004_13575.
Step 10: (S)-3-Methyl-2-oxopentanoic acid <=> L-Isoleucine. L-Isoleucine + 2-Oxoglutarate <=> (S)-3-Methyl-2-oxopentanoic acid + L-Glutamate (R02199, EC 2.6.1.42). Catalysed by branched-chain amino acid aminotransferase: LC20004_13540.

De novo purine biosynthesis, PRPP + glutamine => IMP (module M00048, complete in this genome):
Step 1: 5-Phospho-alpha-D-ribose 1-diphosphate + L-Glutamine <=> 5-Phosphoribosylamine. 5-Phosphoribosylamine + Diphosphate + L-Glutamate <=> L-Glutamine + 5-Phospho-alpha-D-ribose 1-diphosphate + H2O (R01072, EC 2.4.2.14). Catalysed by amidophosphoribosyltransferase: LC20004_06835.
Step 2: 5-Phosphoribosylamine <=> 5'-Phosphoribosylglycinamide. ATP + 5-Phosphoribosylamine + Glycine <=> ADP + Orthophosphate + 5'-Phosphoribosylglycinamide (R04144, EC 6.3.4.13). Catalysed by phosphoribosylamine---glycine ligase: LC20004_06855.
Step 3: 5'-Phosphoribosylglycinamide <=> 5'-Phosphoribosyl-N-formylglycinamide. 10-Formyltetrahydrofolate + 5'-Phosphoribosylglycinamide <=> Tetrahydrofolate + 5'-Phosphoribosyl-N-formylglycinamide (R04325, EC 2.1.2.2). Catalysed by phosphoribosylglycinamide formyltransferase 1: LC20004_06845.
Step 4: 5'-Phosphoribosyl-N-formylglycinamide <=> 2-(Formamido)-N1-(5'-phosphoribosyl)acetamidine. ATP + 5'-Phosphoribosyl-N-formylglycinamide + L-Glutamine + H2O <=> ADP + Orthophosphate + 2-(Formamido)-N1-(5'-phosphoribosyl)acetamidine + L-Glutamate (R04463, EC 6.3.5.3). Catalysed by phosphoribosylformylglycinamidine synthase subunit PurS: LC20004_06820; phosphoribosylformylglycinamidine synthase subunit PurQ / glutaminase: LC20004_06825; phosphoribosylformylglycinamidine synthase subunit PurL: LC20004_06830.
Step 5: 2-(Formamido)-N1-(5'-phosphoribosyl)acetamidine <=> Aminoimidazole ribotide. ATP + 2-(Formamido)-N1-(5'-phosphoribosyl)acetamidine <=> ADP + Orthophosphate + Aminoimidazole ribotide (R04208, EC 6.3.3.1). Catalysed by phosphoribosylformylglycinamidine cyclo-ligase: LC20004_06840.
Step 6: Aminoimidazole ribotide <=> 5-Carboxyamino-1-(5-phospho-D-ribosyl)imidazole. ATP + Aminoimidazole ribotide + HCO3- <=> ADP + Orthophosphate + 5-Carboxyamino-1-(5-phospho-D-ribosyl)imidazole (R07404, EC 6.3.4.18). Catalysed by 5-(carboxyamino)imidazole ribonucleotide synthase: LC20004_06810, LC20004_12090.
Step 7: 5-Carboxyamino-1-(5-phospho-D-ribosyl)imidazole <=> 1-(5-Phospho-D-ribosyl)-5-amino-4-imidazolecarboxylate (R07405, EC 5.4.99.18). Catalysed by 5-(carboxyamino)imidazole ribonucleotide mutase: LC20004_06805.
Step 8: 1-(5-Phospho-D-ribosyl)-5-amino-4-imidazolecarboxylate <=> 1-(5'-Phosphoribosyl)-5-amino-4-(N-succinocarboxamide)-imidazole. ATP + 1-(5-Phospho-D-ribosyl)-5-amino-4-imidazolecarboxylate + L-Aspartate <=> ADP + Orthophosphate + 1-(5'-Phosphoribosyl)-5-amino-4-(N-succinocarboxamide)-imidazole (R04591, EC 6.3.2.6). Catalysed by phosphoribosylaminoimidazole-succinocarboxamide synthase: LC20004_06815.
Step 9: 1-(5'-Phosphoribosyl)-5-amino-4-(N-succinocarboxamide)-imidazole <=> 1-(5'-Phosphoribosyl)-5-amino-4-imidazolecarboxamide. 1-(5'-Phosphoribosyl)-5-amino-4-(N-succinocarboxamide)-imidazole <=> Fumarate + 1-(5'-Phosphoribosyl)-5-amino-4-imidazolecarboxamide (R04559, EC 4.3.2.2). Catalysed by adenylosuccinate lyase: LC20004_12085.
Step 10: 1-(5'-Phosphoribosyl)-5-amino-4-imidazolecarboxamide <=> 1-(5'-Phosphoribosyl)-5-formamido-4-imidazolecarboxamide. 10-Formyltetrahydrofolate + 1-(5'-Phosphoribosyl)-5-amino-4-imidazolecarboxamide <=> Tetrahydrofolate + 1-(5'-Phosphoribosyl)-5-formamido-4-imidazolecarboxamide (R04560, EC 2.1.2.3). Catalysed by phosphoribosylaminoimidazolecarboxamide formyltransferase / IMP cyclohydrolase: LC20004_06850.
Step 11: 1-(5'-Phosphoribosyl)-5-formamido-4-imidazolecarboxamide <=> IMP. IMP + H2O <=> 1-(5'-Phosphoribosyl)-5-formamido-4-imidazolecarboxamide (R01127, EC 3.5.4.10). Catalysed by phosphoribosylaminoimidazolecarboxamide formyltransferase / IMP cyclohydrolase: LC20004_06850.

Histidine biosynthesis, PRPP => histidine (module M00026, complete in this genome):
Step 1: 5-Phospho-alpha-D-ribose 1-diphosphate <=> 1-(5-Phospho-D-ribosyl)-ATP. 1-(5-Phospho-D-ribosyl)-ATP + Diphosphate <=> ATP + 5-Phospho-alpha-D-ribose 1-diphosphate (R01071, EC 2.4.2.17). Catalysed by ATP phosphoribosyltransferase: LC20004_01810; ATP phosphoribosyltransferase regulatory subunit: LC20004_01805.
Step 2: 1-(5-Phospho-D-ribosyl)-ATP <=> Phosphoribosyl-AMP. 1-(5-Phospho-D-ribosyl)-ATP + H2O <=> Phosphoribosyl-AMP + Diphosphate (R04035, EC 3.6.1.31). Catalysed by phosphoribosyl-ATP pyrophosphohydrolase: LC20004_01845.
Step 3: Phosphoribosyl-AMP <=> 5-(5-Phospho-D-ribosylaminoformimino)-1-(5-phosphoribosyl)-imidazole-4-carboxamide. Phosphoribosyl-AMP + H2O <=> 5-(5-Phospho-D-ribosylaminoformimino)-1-(5-phosphoribosyl)-imidazole-4-carboxamide (R04037, EC 3.5.4.19). Catalysed by phosphoribosyl-AMP cyclohydrolase: LC20004_01840.
Step 4: 5-(5-Phospho-D-ribosylaminoformimino)-1-(5-phosphoribosyl)-imidazole-4-carboxamide <=> N-(5'-Phospho-D-1'-ribulosylformimino)-5-amino-1-(5''-phospho-D-ribosyl)-4-imidazolecarboxamide (R04640, EC 5.3.1.16). Catalysed by phosphoribosylformimino-5-aminoimidazole carboxamide ribotide isomerase: LC20004_01830.
Step 5: N-(5'-Phospho-D-1'-ribulosylformimino)-5-amino-1-(5''-phospho-D-ribosyl)-4-imidazolecarboxamide <=> D-erythro-1-(Imidazol-4-yl)glycerol 3-phosphate. N-(5'-Phospho-D-1'-ribulosylformimino)-5-amino-1-(5''-phospho-D-ribosyl)-4-imidazolecarboxamide + L-Glutamine <=> D-erythro-1-(Imidazol-4-yl)glycerol 3-phosphate + 1-(5'-Phosphoribosyl)-5-amino-4-imidazolecarboxamide + L-Glutamate (R04558, EC 4.3.2.10). Catalysed by imidazole glycerol-phosphate synthase subunit HisF: LC20004_01835; imidazole glycerol-phosphate synthase subunit HisH: LC20004_01825.
Step 6: D-erythro-1-(Imidazol-4-yl)glycerol 3-phosphate <=> 3-(Imidazol-4-yl)-2-oxopropyl phosphate. D-erythro-1-(Imidazol-4-yl)glycerol 3-phosphate <=> 3-(Imidazol-4-yl)-2-oxopropyl phosphate + H2O (R03457, EC 4.2.1.19). Catalysed by imidazoleglycerol-phosphate dehydratase: hisB (LC20004_01820).
Step 7: 3-(Imidazol-4-yl)-2-oxopropyl phosphate <=> L-Histidinol phosphate. L-Histidinol phosphate + 2-Oxoglutarate <=> 3-(Imidazol-4-yl)-2-oxopropyl phosphate + L-Glutamate (R03243, EC 2.6.1.9). Catalysed by histidinol-phosphate aminotransferase: LC20004_01850.
Step 8: L-Histidinol phosphate <=> L-Histidinol. L-Histidinol phosphate + H2O <=> L-Histidinol + Orthophosphate (R03013, EC 3.1.3.15). Catalysed by histidinol-phosphatase (PHP family): LC20004_01790.
Step 9: L-Histidinol <=> L-Histidinal. L-Histidinol + NAD+ <=> L-Histidinal + NADH + H+ (R03012, EC 1.1.1.23). Catalysed by histidinol dehydrogenase: LC20004_01815.
Step 10: L-Histidinal <=> L-Histidine. L-Histidinal + H2O + NAD+ <=> L-Histidine + NADH + H+ (R01163, EC 1.1.1.23). Catalysed by histidinol dehydrogenase: LC20004_01815.

Glycolysis (Embden-Meyerhof pathway), glucose => pyruvate (module M00001, complete in this genome):
Step 1: alpha-D-Glucose <=> alpha-D-Glucose 6-phosphate. ATP + alpha-D-Glucose <=> ADP + alpha-D-Glucose 6-phosphate (R01786, EC 2.7.1.2). Catalysed by glucokinase: LC20004_08820.
Step 2: alpha-D-Glucose 6-phosphate <=> D-Fructose 6-phosphate (R13199, EC 5.3.1.9). Catalysed by glucose-6-phosphate isomerase: pgi (LC20004_10180).
Step 3: D-Fructose 6-phosphate <=> D-Fructose 1,6-bisphosphate. ATP + D-Fructose 6-phosphate <=> ADP + D-Fructose 1,6-bisphosphate (R00756, EC 2.7.1.11). Catalysed by 6-phosphofructokinase 1: LC20004_07585.
Step 4: D-Fructose 1,6-bisphosphate <=> Glycerone phosphate + D-Glyceraldehyde 3-phosphate (R01068, EC 4.1.2.13). Catalysed by fructose-bisphosphate aldolase, class II: LC20004_11535.
Step 5: Glycerone phosphate <=> D-Glyceraldehyde 3-phosphate. D-Glyceraldehyde 3-phosphate <=> Glycerone phosphate (R01015, EC 5.3.1.1). Catalysed by triosephosphate isomerase (TIM): LC20004_10775.
Step 6: D-Glyceraldehyde 3-phosphate <=> 3-Phospho-D-glyceroyl phosphate. D-Glyceraldehyde 3-phosphate + Orthophosphate + NAD+ <=> 3-Phospho-D-glyceroyl phosphate + NADH + H+ (R01061, EC 1.2.1.12). Catalysed by glyceraldehyde 3-phosphate dehydrogenase (phosphorylating): LC20004_10785.
Step 7: 3-Phospho-D-glyceroyl phosphate <=> 3-Phospho-D-glycerate. ATP + 3-Phospho-D-glycerate <=> ADP + 3-Phospho-D-glyceroyl phosphate (R01512, EC 2.7.2.3). Catalysed by phosphoglycerate kinase: LC20004_10780.
Step 8: 3-Phospho-D-glycerate <=> 2-Phospho-D-glycerate. 2-Phospho-D-glycerate <=> 3-Phospho-D-glycerate (R01518, EC 5.4.2.11). Catalysed by 2,3-bisphosphoglycerate-dependent phosphoglycerate mutase: LC20004_05270, gpmA (LC20004_11230).
Step 9: 2-Phospho-D-glycerate <=> Phosphoenolpyruvate. 2-Phospho-D-glycerate <=> Phosphoenolpyruvate + H2O (R00658, EC 4.2.1.11). Catalysed by enolase 1/2/3: LC20004_10590.
Step 10: Phosphoenolpyruvate <=> Pyruvate. ATP + Pyruvate <=> ADP + Phosphoenolpyruvate (R00200, EC 2.7.1.40). Catalysed by pyruvate kinase: LC20004_07590.

Lysine biosynthesis, acetyl-DAP pathway, aspartate => lysine (module M00525, complete in this genome):
Step 1: L-Aspartate <=> 4-Phospho-L-aspartate. ATP + L-Aspartate <=> ADP + 4-Phospho-L-aspartate (R00480, EC 2.7.2.4). Catalysed by aspartate kinase: LC20004_06435.
Step 2: 4-Phospho-L-aspartate <=> L-Aspartate 4-semialdehyde. L-Aspartate 4-semialdehyde + Orthophosphate + NADP+ <=> 4-Phospho-L-aspartate + NADPH + H+ (R02291, EC 1.2.1.11). Catalysed by aspartate-semialdehyde dehydrogenase: LC20004_09205.
Step 3: L-Aspartate 4-semialdehyde <=> (2S,4S)-4-Hydroxy-2,3,4,5-tetrahydrodipicolinate. L-Aspartate 4-semialdehyde + Pyruvate <=> (2S,4S)-4-Hydroxy-2,3,4,5-tetrahydrodipicolinate + H2O (R10147, EC 4.3.3.7). Catalysed by 4-hydroxy-tetrahydrodipicolinate synthase: LC20004_06735.
Step 4: (2S,4S)-4-Hydroxy-2,3,4,5-tetrahydrodipicolinate <=> 2,3,4,5-Tetrahydrodipicolinate. 2,3,4,5-Tetrahydrodipicolinate + NAD+ + H2O <=> (2S,4S)-4-Hydroxy-2,3,4,5-tetrahydrodipicolinate + NADH + H+ (R04198, EC 1.17.1.8). Catalysed by 4-hydroxy-tetrahydrodipicolinate reductase: LC20004_07715. Alternatively: 2,3,4,5-Tetrahydrodipicolinate + NADP+ + H2O <=> (2S,4S)-4-Hydroxy-2,3,4,5-tetrahydrodipicolinate + NADPH + H+ (R04199, EC 1.17.1.8). Catalysed by 4-hydroxy-tetrahydrodipicolinate reductase: LC20004_07715.
Step 5: 2,3,4,5-Tetrahydrodipicolinate <=> N-Acetyl-L-2-amino-6-oxopimelate. 2,3,4,5-Tetrahydrodipicolinate + Acetyl-CoA + H2O <=> N-Acetyl-L-2-amino-6-oxopimelate + CoA (R04364, EC 2.3.1.89). Catalysed by tetrahydrodipicolinate N-acetyltransferase: LC20004_09975.
Step 6: N-Acetyl-L-2-amino-6-oxopimelate <=> N6-Acetyl-LL-2,6-diaminoheptanedioate. N6-Acetyl-LL-2,6-diaminoheptanedioate + 2-Oxoglutarate <=> N-Acetyl-L-2-amino-6-oxopimelate + L-Glutamate (R04467, EC 2.6.1.-). Catalysed by aminotransferase: LC20004_09380.
Step 7: N6-Acetyl-LL-2,6-diaminoheptanedioate <=> LL-2,6-Diaminoheptanedioate. N6-Acetyl-LL-2,6-diaminoheptanedioate + H2O <=> Acetate + LL-2,6-Diaminoheptanedioate (R02733, EC 3.5.1.47). Catalysed by N-acetyldiaminopimelate deacetylase: LC20004_09970.
Step 8: LL-2,6-Diaminoheptanedioate <=> meso-2,6-Diaminoheptanedioate (R02735, EC 5.1.1.7). Catalysed by diaminopimelate epimerase: LC20004_06540.
Step 9: meso-2,6-Diaminoheptanedioate <=> L-Lysine. meso-2,6-Diaminoheptanedioate <=> L-Lysine + CO2 (R00451, EC 4.1.1.20). Catalysed by diaminopimelate decarboxylase: LC20004_08095.

Methionine biosynthesis, aspartate => homoserine => methionine (module M00017, complete in this genome):
Step 1: L-Aspartate <=> 4-Phospho-L-aspartate. Reaction R00480 (LC20004_06435), as in step 1 of module M00525.
Step 2: 4-Phospho-L-aspartate <=> L-Aspartate 4-semialdehyde. Reaction R02291 (LC20004_09205), as in step 2 of module M00525.
Step 3: L-Aspartate 4-semialdehyde <=> L-Homoserine. L-Homoserine + NAD+ <=> L-Aspartate 4-semialdehyde + NADH + H+ (R01773, EC 1.1.1.3). Catalysed by homoserine dehydrogenase: LC20004_12530. Alternatively: L-Homoserine + NADP+ <=> L-Aspartate 4-semialdehyde + NADPH + H+ (R01775, EC 1.1.1.3). Catalysed by homoserine dehydrogenase: LC20004_12530.
Step 4: L-Homoserine <=> O-Succinyl-L-homoserine. Succinyl-CoA + L-Homoserine <=> CoA + O-Succinyl-L-homoserine (R01777, EC 2.3.1.46). Catalysed by homoserine O-succinyltransferase/O-acetyltransferase: LC20004_09905.
Step 5: O-Succinyl-L-homoserine <=> L-Cystathionine. O-Succinyl-L-homoserine + L-Cysteine <=> L-Cystathionine + Succinate (R03260, EC 2.5.1.48). Catalysed by cystathionine gamma-synthase: LC20004_11275.
Step 6: From the product of step 3: L-Homoserine <=> O-Phospho-L-homoserine. ATP + L-Homoserine <=> ADP + O-Phospho-L-homoserine (R01771, EC 2.7.1.39). Catalysed by homoserine kinase: LC20004_05265, LC20004_12525.
Step 7: O-Phospho-L-homoserine <=> L-Cystathionine. Reaction R13363. No gene is listed for this step.
Step 8: L-Cystathionine <=> L-Homocysteine. L-Cystathionine + H2O <=> L-Homocysteine + Ammonia + Pyruvate (R01286, EC 4.4.1.13). Catalysed by cysteine-S-conjugate beta-lyase: LC20004_03800; cysteine-S-conjugate beta-lyase: LC20004_11240.
Step 9: L-Homocysteine <=> L-Methionine. 5-Methyltetrahydrofolate + L-Homocysteine <=> Tetrahydrofolate + L-Methionine (R00946, EC 2.1.1.13). Catalysed by methionine synthase / methylenetetrahydrofolate reductase (NADH): LC20004_01735. Alternatively: 5-Methyltetrahydropteroyltri-L-glutamate + L-Homocysteine <=> Tetrahydropteroyltri-L-glutamate + L-Methionine (R04405, EC 2.1.1.14). Catalysed by 5-methyltetrahydropteroyltriglutamate--homocysteine methyltransferase: LC20004_01730.

Cobalamin biosynthesis, cobyrinate a,c-diamide => cobalamin (module M00122, complete in this genome):
Step 1: Cob(II)yrinate a,c diamide <=> Adenosyl cobyrinate a,c diamide. 2 ATP + 2 Cob(II)yrinate a,c diamide + [Reduced NADPH---hemoprotein reductase] <=> 2 Triphosphate + 2 Adenosyl cobyrinate a,c diamide + [Oxidized NADPH---hemoprotein reductase] (R12184, EC 2.5.1.17). Catalysed by cob(I)alamin adenosyltransferase: LC20004_04100.
Step 2: Adenosyl cobyrinate a,c diamide <=> Adenosyl cobyrinate hexaamide. Adenosyl cobyrinate a,c diamide + 4 L-Glutamine + 4 ATP + 4 H2O <=> Adenosyl cobyrinate hexaamide + 4 L-Glutamate + 4 Orthophosphate + 4 ADP (R05225, EC 6.3.5.10). Catalysed by adenosylcobyric acid synthase: LC20004_04200.
Step 3: Adenosyl cobyrinate hexaamide <=> Adenosyl cobinamide. ATP + Adenosyl cobyrinate hexaamide + (R)-1-Aminopropan-2-ol <=> ADP + Orthophosphate + Adenosyl cobinamide (R07302, EC 6.3.1.10). Catalysed by adenosylcobinamide-phosphate synthase: LC20004_04120.
Step 4: Adenosyl cobinamide <=> Adenosyl cobinamide phosphate. Adenosyl cobinamide + ATP <=> Adenosyl cobinamide phosphate + ADP (R05221, EC 2.7.1.156). Catalysed by adenosylcobinamide kinase / adenosylcobinamide-phosphate guanylyltransferase: LC20004_04235. Alternatively: Adenosyl cobinamide + GTP <=> Adenosyl cobinamide phosphate + GDP (R06558, EC 2.7.1.156). Catalysed by adenosylcobinamide kinase / adenosylcobinamide-phosphate guanylyltransferase: LC20004_04235.
Alternative to steps 3-4: Adenosyl cobyrinate hexaamide <=> Adenosyl cobinamide phosphate. Adenosyl cobyrinate hexaamide + D-1-Aminopropan-2-ol O-phosphate + ATP <=> Adenosyl cobinamide phosphate + ADP + Orthophosphate (R06529, EC 6.3.1.10). Catalysed by adenosylcobinamide-phosphate synthase: LC20004_04120.
Step 5: Adenosyl cobinamide phosphate <=> Adenosine-GDP-cobinamide. Adenosyl cobinamide phosphate + GTP <=> Adenosine-GDP-cobinamide + Diphosphate (R05222, EC 2.7.7.62). Catalysed by adenosylcobinamide kinase / adenosylcobinamide-phosphate guanylyltransferase: LC20004_04235.
Step 6: New starting compound: Dimethylbenzimidazole <=> N1-(5-Phospho-alpha-D-ribosyl)-5,6-dimethylbenzimidazole. Nicotinate D-ribonucleotide + Dimethylbenzimidazole <=> Nicotinate + N1-(5-Phospho-alpha-D-ribosyl)-5,6-dimethylbenzimidazole + H+ (R04148, EC 2.4.2.21). Catalysed by nicotinate-nucleotide--dimethylbenzimidazole phosphoribosyltransferase: LC20004_10275.
Step 7: N1-(5-Phospho-alpha-D-ribosyl)-5,6-dimethylbenzimidazole <=> alpha-Ribazole. N1-(5-Phospho-alpha-D-ribosyl)-5,6-dimethylbenzimidazole + H2O <=> alpha-Ribazole + Orthophosphate (R04594, EC 3.1.3.73). Catalysed by alpha-ribazole phosphatase: LC20004_04245.
Step 8: Adenosine-GDP-cobinamide + alpha-Ribazole <=> Cobamide coenzyme. Cobamide coenzyme + GMP <=> Adenosine-GDP-cobinamide + alpha-Ribazole (R05223, EC 2.7.8.26). Catalysed by adenosylcobinamide-GDP ribazoletransferase: LC20004_04240.

Gluconeogenesis, oxaloacetate => fructose-6P (module M00003, complete in this genome):
Step 1: Oxaloacetate <=> Phosphoenolpyruvate. ATP + Oxaloacetate <=> ADP + Phosphoenolpyruvate + CO2 (R00341, EC 4.1.1.49). Catalysed by phosphoenolpyruvate carboxykinase (ATP): LC20004_07360.
Step 2: Phosphoenolpyruvate <=> 2-Phospho-D-glycerate. Reaction R00658 (LC20004_10590), as in step 9 of module M00001.
Step 3: 2-Phospho-D-glycerate <=> 3-Phospho-D-glycerate. Reaction R01518 (LC20004_05270, gpmA), as in step 8 of module M00001.
Step 4: 3-Phospho-D-glycerate <=> 3-Phospho-D-glyceroyl phosphate. Reaction R01512 (LC20004_10780), as in step 7 of module M00001.
Step 5: 3-Phospho-D-glyceroyl phosphate <=> D-Glyceraldehyde 3-phosphate. Reaction R01061 (LC20004_10785), as in step 6 of module M00001.
Step 6: D-Glyceraldehyde 3-phosphate <=> Glycerone phosphate. Reaction R01015 (LC20004_10775), as in step 5 of module M00001.
Step 7: Glycerone phosphate + D-Glyceraldehyde 3-phosphate <=> D-Fructose 1,6-bisphosphate. Reaction R01068 (LC20004_11535), as in step 4 of module M00001.
